Organism: Homo sapiens
Category: Metabolite Pathway / Metabolic

Summary
A triglyceride (TG, triacylglycerol, TAG, or triacylglyceride) is an ester derived from glycerol and three fatty acids. Triglycerides are the main constituents of body fat in humans and other animals, as well as vegetable fat. They are also present in the blood to enable the bidirectional transference of adipose fat and blood glucose from the liver, and are a major component of human skin oils. (Wikipedia) De novo biosynthesis of triglycerides is also known as the phosphatidic acid pathway, and it is mainly associated with the liver and adipose tissue. All membrane-localized enzymes are coloured dark green in the image. First, dihydroxyacetone phosphate (or glycerone phosphate) from glycolysis is used by the cytosolic enzyme glycerol-3-phosphate dehydrogenase [NAD(+)] to synthesize sn-glycerol 3-phosphate. Second, the mitochondrial outer membrane enzyme glycerol-3-phosphate acyltransferase esterifies an acyl-group to the sn-1 position of sn-glycerol 3-phosphate to form 1-acyl-sn-glycerol 3-phosphate (lysophosphatidic acid or LPA). The next three steps are localized to the endoplasmic reticulum membrane. The enzyme 1-acyl-sn-glycerol-3-phosphate acyltransferase converts LPA into phosphatidic acid (1,2-diacyl-sn-glycerol 3-phosphate) by esterifying an acyl-group to the sn-2 position of the glycerol backbone. Next, magnesium-dependent phosphatidate phosphatase catalyzes the conversion of phosphatidic acid into diacylglycerol. Last, the enzyme diacylglycerol O-acyltransferase synthesizes triacylglycerol from diacylglycerol and a fatty acyl-CoA.

Proteins
Glycerol-3-phosphate acyltransferase 1, mitochondrial (GPAM, Q9HCL2); Glycerol-3-phosphate dehydrogenase [NAD(+)], cytoplasmic (GPD1, P21695); 1-acyl-sn-glycerol-3-phosphate acyltransferase alpha (AGPAT1, Q99943); Diacylglycerol O-acyltransferase 1 (DGAT1, O75907); Phosphatidate phosphatase LPIN1 (LPIN1, Q14693)

Metabolites
Anteisopentacosanoyl-CoA; Coenzyme A; DG(a-25:0/21:0/0:0); Dihydroxyacetone phosphate; Glycerol 3-phosphate; Heneicosanoyl-CoA; Heptadecanoyl-CoA; Hydrogen Ion; LPA(a-25:0/0:0); NAD; NADH; PA(a-25:0/21:0); Phosphate; TG(a-25:0/21:0/17:0); Water

Reactions
1. NADH + Dihydroxyacetone phosphate + Hydrogen Ion => NAD + Glycerol 3-phosphate; catalysed by Glycerol-3-phosphate dehydrogenase [NAD(+)], cytoplasmic (GPD1)
2. Anteisopentacosanoyl-CoA + Glycerol 3-phosphate => Coenzyme A + LPA(a-25:0/0:0); catalysed by Glycerol-3-phosphate acyltransferase 1, mitochondrial (GPAM)
3. LPA(a-25:0/0:0) + Heneicosanoyl-CoA => Coenzyme A + PA(a-25:0/21:0); catalysed by 1-acyl-sn-glycerol-3-phosphate acyltransferase alpha (AGPAT1)
4. Water + PA(a-25:0/21:0) => DG(a-25:0/21:0/0:0) + Phosphate; catalysed by Phosphatidate phosphatase LPIN1 (LPIN1)
5. Heptadecanoyl-CoA + DG(a-25:0/21:0/0:0) => Coenzyme A + TG(a-25:0/21:0/17:0); catalysed by Diacylglycerol O-acyltransferase 1 (DGAT1)

Linked pathways
Glycolysis via Dihydroxyacetone phosphate

References
PMID 18238778, PMID 21873652, PMID 16214399, PMID 8944226, PMID 24549054, PMID 7772607, PMID 14702039, PMID 17974005

Pathway: De Novo Triacylglycerol Biosynthesis TG(a-25:0/21:0/17:0) (SMP0039031, PW039935)